Path2Models BMID000000140551: Atrazine degradation
Organism: Thermus scotoductus (strain ATCC 700910 / SA-01)
1 reaction and 1 gene.
The model assigns no subsystems; reactions are grouped by the KEGG pathway of their KEGG reaction, so a group may be only a fragment of its pathway. Arrows are two-way because the pipeline did not curate directions.

reaction | equation | compartment | EC | gene rule | PMID
urea-1-carboxylate amidohydrolase | 3 H(+) + urea-1-carboxylate + H2O ⇌ 2 CO(2) + 2 NH4(+) | intracellular | 3.5.1.54 | MetaCyc_GCD4_1269_MONOMER | -